One subsystem of SRR9221901.asm1 (Gibbons-Lab/2021_microbiome_course_data), a genome-scale metabolic model of an organism or community that the file does not name: 38 reactions and 24 genes.
The model file names no subsystems; reactions are grouped by the subsystem or pathway that their identifiers have in BiGG, VMH, KEGG or MetaCyc, so a group may be only a fragment of its pathway.

- (R)-3-Hydroxyoctanoyl-[acyl-carrier protein] → H2O + Trans-Oct-2-enoyl-[acyl-carrier protein] in the cytosol. 3-hydroxyacyl-[acyl-carrier-protein] dehydratase (n-C8:0) (EC 2.3.1.-, 2.3.1.85, 2.3.1.86, 4.2.1.58, 4.2.1.59, 4.2.1.61), encoded by k141_1_60.
- H+ + NADH + Trans-Oct-2-enoyl-[acyl-carrier protein] → NAD+ + Octanoyl-ACP (n-C8:0ACP) in the cytosol. Enoyl-[acyl-carrier-protein] reductase (NADH) (n-C8:0) (EC 2.3.1.-), encoded by k141_1_55.
- H2O + Octanoyl-ACP (n-C8:0ACP) → Acyl carrier protein + H+ + Octanoate (n-C8:0) in the cytosol. Fatty-acyl-ACP hydrolase (EC 3.1.2.21), no gene assigned.
- Acyl carrier protein + ATP + Tetradecenoate (n-C14:1) → AMP + Diphosphate + Cis-tetradec-7-enoyl-[acyl-carrier protein] (n-C14:1) in the cytosol. Acyl-[acyl-carrier-protein] synthetase  (n-C14:1) (EC 6.2.1.20), encoded by k141_132_61 or k141_153_52 or k141_1_51 or (k141_153_52 and k141_1_51).
- Acyl carrier protein + ATP + Hexadecenoate (n-C16:1) → AMP + Cis-hexadec-9-enoyl-[acyl-carrier protein] (n-C16:1) + Diphosphate in the cytosol. Acyl-[acyl-carrier-protein] synthetase  (n-C16:1), encoded by k141_132_61 or k141_153_52 or k141_1_51 or (k141_153_52 and k141_1_51).
- Acyl carrier protein + ATP + Dodecanoate (n-C12:0) → AMP + Dodecanoyl-ACP (n-C12:0ACP) + Diphosphate in the cytosol. Acyl-[acyl-carrier-protein] synthetase  (n-C12:0) (EC 6.2.1.), encoded by k141_132_61 or k141_153_52 or k141_1_51 or (k141_153_52 and k141_1_51).
- Acyl carrier protein + ATP + Octanoate (n-C8:0) → AMP + Octanoyl-ACP (n-C8:0ACP) + Diphosphate in the cytosol. Acyl-[acyl-carrier-protein] synthetase  (n-C8:0) (EC 6.2.1.), encoded by k141_132_61 or k141_153_52 or k141_1_51 or (k141_153_52 and k141_1_51).
- 2 D-Alanine + ATP ⇌ ADP + D-Alanyl-D-alanine + H+ + Phosphate in the cytosol. D-alanine-D-alanine ligase (reversible) (EC 6.3.2.4), encoded by k141_67_30.
- D-Alanyl-D-alanine + ATP + UDP-N-acetylmuramoyl-L-alanyl-D-gamma-glutamyl-meso-2,6-diaminopimelate → ADP + H+ + Phosphate + UDP-N-acetylmuramoyl-L-alanyl-D-glutamyl-meso-2,6-diaminopimeloyl-D-alanyl-D-alanine in the cytosol. UDP-N-acetylmuramoyl-L-alanyl-D-glutamyl-meso-2,6-diaminopimeloyl-D-alanyl-D-alanine synthetase (EC 6.3.2.10), encoded by k141_1_45.
- Undecaprenyl phosphate + UDP-N-acetylmuramoyl-L-alanyl-D-glutamyl-meso-2,6-diaminopimeloyl-D-alanyl-D-alanine → Undecaprenyl-diphospho-N-acetylmuramoyl-L-alanyl-D-glutamyl-meso-2,6-diaminopimeloyl-D-alanyl-D-alanine + UMP in the cytosol. Phospho-N-acetylmuramoyl-pentapeptide-transferase (meso-2,6-diaminopimelate) (EC 2.7.8.13), encoded by k141_70_74.
- UDP-N-acetyl-D-glucosamine + Undecaprenyl-diphospho-N-acetylmuramoyl-L-alanyl-D-glutamyl-meso-2,6-diaminopimeloyl-D-alanyl-D-alanine → H+ + Undecaprenyl-diphospho-N-acetylmuramoyl-(N-acetylglucosamine)-L-ala-D-glu-meso-2,6-diaminopimeloyl-D-ala-D-ala + UDP in the cytosol. UDP-N-acetylglucosamine-N-acetylmuramyl-(pentapeptide)pyrophosphoryl-undecaprenol N-acetylglucosamine transferase (EC 2.4.1.227), encoded by k141_1_48.
- Decanoyl-CoA (n-C10:0CoA) + H2O → CoA + Decanoate (n-C10:0) + H+ in the cytosol. Fatty-acid-CoA thioesterase (decanoate) (EC 3.1.2.2), no gene assigned.
- ATP [cytosol] + CoA [cytosol] + Dodecanoate (n-C12:0) [periplasm] + H+ [periplasm] → AMP [cytosol] + Dodecanoyl-CoA (n-C12:0CoA) [cytosol] + H+ [cytosol] + Diphosphate [cytosol]. Fatty-acid-CoA ligase (dodecanoate transport via vectoral Co-A coupling), encoded by k141_132_61 or k141_153_52.
- ATP [cytosol] + CoA [cytosol] + H+ [periplasm] + Tetradecanoate (n-C14:0) [periplasm] → AMP [cytosol] + H+ [cytosol] + Diphosphate [cytosol] + Tetradecanoyl-CoA (n-C14:0CoA) [cytosol]. Fatty-acid-CoA ligase (tetradecanoate transport via vectoral Co-A coupling), encoded by k141_132_61 or k141_153_52.
- ATP [cytosol] + CoA [cytosol] + H+ [periplasm] + Tetradecenoate (n-C14:1) [periplasm] → AMP [cytosol] + H+ [cytosol] + Diphosphate [cytosol] + Tetradecenoyl-CoA (n-C14:1CoA) [cytosol]. Fatty-acid-CoA ligase (tetradecenoate transport via vectoral Co-A coupling), encoded by k141_132_61 or k141_153_52.
- H2O + Tetradecenoyl-CoA (n-C14:1CoA) → CoA + H+ + Tetradecenoate (n-C14:1) in the cytosol. Fatty-acid-CoA thioesterase (tetradecenoate), no gene assigned.
- ATP [cytosol] + CoA [cytosol] + H+ [periplasm] + Hexadecanoate (n-C16:0) [periplasm] → AMP [cytosol] + H+ [cytosol] + Palmitoyl-CoA (n-C16:0CoA) [cytosol] + Diphosphate [cytosol]. Fatty-acid-CoA ligase (hexadecanoate transport via vectoral Co-A coupling), encoded by k141_132_61 or k141_153_52.
- H2O + Palmitoyl-CoA (n-C16:0CoA) → CoA + H+ + Hexadecanoate (n-C16:0) in the cytosol. Fatty-acid-CoA thioesterase (hexadecanoate) (EC 3.1.2.2, 3.1.2.22), no gene assigned.
- ATP [cytosol] + CoA [cytosol] + H+ [periplasm] + Hexadecenoate (n-C16:1) [periplasm] → AMP [cytosol] + H+ [cytosol] + Hexadecenoyl-CoA (n-C16:1CoA) [cytosol] + Diphosphate [cytosol]. Fatty-acid-CoA ligase (hexadecenoate transport via vectoral Co-A coupling), encoded by k141_132_61 or k141_153_52.
- ATP [cytosol] + CoA [cytosol] + H+ [periplasm] + Octadecanoate (n-C18:0) [periplasm] → AMP [cytosol] + H+ [cytosol] + Diphosphate [cytosol] + Stearoyl-CoA (n-C18:0CoA) [cytosol]. Fatty-acid-CoA ligase (octadecanoate transport via vectoral Co-A coupling), encoded by k141_132_61 or k141_153_52.
- ATP [cytosol] + CoA [cytosol] + H+ [periplasm] + Octadecenoate (n-C18:1) [periplasm] → AMP [cytosol] + H+ [cytosol] + Octadecenoyl-CoA (n-C18:1CoA) [cytosol] + Diphosphate [cytosol]. Fatty-acid-CoA ligase (octadecenoate transport via vectoral Co-A coupling), encoded by k141_132_61 or k141_153_52.
- ATP [cytosol] + CoA [cytosol] + H+ [periplasm] + Hexanoate (n-C6:0) [periplasm] → AMP [cytosol] + H+ [cytosol] + Hexanoyl-CoA (n-C6:0CoA) [cytosol] + Diphosphate [cytosol]. Fatty-acid-CoA ligase (hexanoate transport via vectoral Co-A coupling), encoded by k141_132_61 or k141_153_52.
- H2O + Hexanoyl-CoA (n-C6:0CoA) → CoA + H+ + Hexanoate (n-C6:0) in the cytosol. Fatty-acid-CoA thioesterase (hexanoate), no gene assigned.
- Acetyl-CoA + D-Glucosamine 1-phosphate → N-Acetyl-D-glucosamine 1-phosphate + CoA + H+ in the cytosol. Glucosamine-1-phosphate N-acetyltransferase (EC 2.3.1.157, 2.3.1.4), encoded by k141_1_73.
- N-Acetyl-D-glucosamine 1-phosphate + H+ + UTP → Diphosphate + UDP-N-acetyl-D-glucosamine in the cytosol. UDP-N-acetylglucosamine diphosphorylase (EC 2.7.7.23), encoded by k141_1_73.
- Phosphoenolpyruvate + UDP-N-acetyl-D-glucosamine → Phosphate + UDP-N-acetyl-3-O-(1-carboxyvinyl)-D-glucosamine in the cytosol. UDP-N-acetylglucosamine 1-carboxyvinyltransferase (EC 2.5.1.7), encoded by k141_156_41.
- H+ + NADPH + UDP-N-acetyl-3-O-(1-carboxyvinyl)-D-glucosamine → NADP+ + UDP-N-acetylmuramate in the cytosol. UDP-N-acetylenolpyruvoylglucosamine reductase (EC 1.3.1.98), encoded by k141_116_10.
- L-Alanine + ATP + UDP-N-acetylmuramate → ADP + H+ + Phosphate + UDP-N-acetylmuramoyl-L-alanine in the cytosol. UDP-N-acetylmuramoyl-L-alanine synthetase (EC 6.3.2.8), encoded by k141_59_30.
- ATP + D-Glutamate + UDP-N-acetylmuramoyl-L-alanine → ADP + H+ + Phosphate + UDP-N-acetylmuramoyl-L-alanyl-D-glutamate in the cytosol. UDP-N-acetylmuramoyl-L-alanyl-D-glutamate synthetase (EC 6.3.2.9), encoded by k141_70_286.
- Meso-2,6-Diaminoheptanedioate + ATP + UDP-N-acetylmuramoyl-L-alanyl-D-glutamate → ADP + H+ + Phosphate + UDP-N-acetylmuramoyl-L-alanyl-D-gamma-glutamyl-meso-2,6-diaminopimelate in the cytosol. UDP-N-acetylmuramoyl-L-alanyl-D-glutamyl-meso-2,6-diaminopimelate synthetase (EC 6.3.2.13), encoded by k141_1_45 or k141_1_50.
- D-Glucose 1-phosphate + H+ + UTP → Diphosphate + UDPglucose in the cytosol. UTP-glucose-1-phosphate uridylyltransferase (irreversible) (EC 2.7.7.64, 2.7.7.9), encoded by k141_153_40 or k141_25_40.
- D-Fructose 6-phosphate + L-Glutamine → D-Glucosamine 6-phosphate + L-Glutamate in the cytosol. Glutamine-fructose-6-phosphate transaminase (EC 2.6.1.16), encoded by k141_70_61.
- D-Glucosamine 1-phosphate ⇌ D-Glucosamine 6-phosphate in the cytosol. Phosphoglucosamine mutase (EC 5.4.2.10), encoded by k141_150_27 or k141_153_22.
- D-Glutamate ⇌ L-Glutamate in the cytosol. Glutamate racemase (EC 5.1.1.3), encoded by k141_67_31.
- GDP + H+ + D-Mannose 1-phosphate → GDP-D-mannose + Phosphate in the cytosol. Mannose-1-phosphate guanylyltransferase (GDP) (EC 2.7.7.22), encoded by k141_59_16.
- GDP-D-mannose + H2O → GDP + H+ + D-Mannose in the cytosol. GDP-mannose mannosyl hydrolase, no gene assigned.
- H2O + Undecaprenyl diphosphate → H+ + Phosphate + Undecaprenyl phosphate in the cytosol. Undecaprenyl-diphosphatase, encoded by k141_132_13 or k141_4_28.
- H2O + Undecaprenyl diphosphate → H+ + Phosphate + Undecaprenyl phosphate in the extracellular space. Undecaprenyl-diphosphatase (periplasm), encoded by k141_4_28.

Subsystem: Cell Envelope Biosynthesis